Cardiolipin Biosynthesis CL(18:2(9Z,12Z)/20:4(5Z,8Z,11Z,14Z)/22:5(7Z,10Z,13Z,16Z,19Z)/20:4(5Z,8Z,11Z,14Z)) (SMP0071884, PW072900)

Organism: Mus musculus
Category: Metabolite Pathway / Metabolic
Propagated by homology from SMP0029471

Summary
Cardiolipin (CL) is an important component of the inner mitochondrial membrane where it constitutes about 20% of the total lipid composition. It is essential for the optimal function of numerous enzymes that are involved in mitochondrial energy metabolism (Wikipedia). Cardiolipin biosynthesis occurs mainly in the mitochondria, but there also exists an alternative synthesis route for CDP-diacylglycerol that takes place in the endoplasmic reticulum. This second route may supplement this pathway. All membrane-localized enzymes are coloured dark green in the image. First, dihydroxyacetone phosphate (or glycerone phosphate) from glycolysis is used by the cytosolic enzyme glycerol-3-phosphate dehydrogenase [NAD(+)] to synthesize sn-glycerol 3-phosphate. Second, the mitochondrial outer membrane enzyme glycerol-3-phosphate acyltransferase esterifies an acyl-group to the sn-1 position of sn-glycerol 3-phosphate to form 1-acyl-sn-glycerol 3-phosphate (lysophosphatidic acid or LPA). Third, the enzyme 1-acyl-sn-glycerol-3-phosphate acyltransferase converts LPA into phosphatidic acid (PA or 1,2-diacyl-sn-glycerol 3-phosphate) by esterifying an acyl-group to the sn-2 position of the glycerol backbone. PA is then transferred to the inner mitochondrial membrane to continue cardiolipin synthesis. Fourth, magnesium-dependent phosphatidate cytidylyltransferase catalyzes the conversion of PA into CDP-diacylglycerol. Fifth, CDP-diacylglycerol--glycerol-3-phosphate 3-phosphatidyltransferase synthesizes phosphatidylglycerophosphate (PGP). Sixth, phosphatidylglycerophosphatase and protein-tyrosine phosphatase dephosphorylates PGP to form phosphatidylglycerol (PG). Last, cardiolipin synthase catalyzes the synthesis of cardiolipin by transferring a phosphatidyl group from a second CDP-diacylglycerol to PG. It requires a divalent metal cation cofactor.

Reactions and transport
1. NADH + Dihydroxyacetone phosphate + Hydrogen Ion => NAD + Glycerol 3-phosphate; catalyst: Glycerol-3-phosphate dehydrogenase [NAD(+)], cytoplasmic (Gpd1)
2. Linoleoyl-CoA + Glycerol 3-phosphate => Coenzyme A + LPA(18:2(9Z,12Z)/0:0); catalyst: Glycerol-3-phosphate acyltransferase 1, mitochondrial (Gpam)
3. Arachidonyl-CoA + LPA(18:2(9Z,12Z)/0:0) => Coenzyme A + PA(18:2(9Z,12Z)/20:4(5Z,8Z,11Z,14Z)); catalyst: 1-acyl-sn-glycerol-3-phosphate acyltransferase epsilon (Agpat5)
4. Transport: PA(18:2(9Z,12Z)/20:4(5Z,8Z,11Z,14Z)) [Mitochondrial Outer Membrane] => PA(18:2(9Z,12Z)/20:4(5Z,8Z,11Z,14Z)) [Mitochondrial Inner Membrane]
5. Cytidine triphosphate + PA(18:2(9Z,12Z)/20:4(5Z,8Z,11Z,14Z)) => CDP-DG(18:2(9Z,12Z)/20:4(5Z,8Z,11Z,14Z)) + Pyrophosphate; catalyst: Phosphatidate cytidylyltransferase 2 (Cds2); EC 2.7.7.41
6. CDP-DG(18:2(9Z,12Z)/20:4(5Z,8Z,11Z,14Z)) + Glycerol 3-phosphate => Cytidine monophosphate + PGP(18:2(9Z,12Z)/20:4(5Z,8Z,11Z,14Z)); catalyst: CDP-diacylglycerol--glycerol-3-phosphate 3-phosphatidyltransferase, mitochondrial (Pgs1); EC 2.7.8.5
7. Water + PGP(18:2(9Z,12Z)/20:4(5Z,8Z,11Z,14Z)) => PG(18:2(9Z,12Z)/20:4(5Z,8Z,11Z,14Z)) + Phosphate; catalyst: Phosphatidylglycerophosphatase and protein-tyrosine phosphatase 1 (Ptpmt1)
8. PG(18:2(9Z,12Z)/20:4(5Z,8Z,11Z,14Z)) + CDP-DG(22:5(7Z,10Z,13Z,16Z,19Z)/20:4(5Z,8Z,11Z,14Z)) => Cytidine monophosphate + CL(18:2(9Z,12Z)/20:4(5Z,8Z,11Z,14Z)/22:5(7Z,10Z,13Z,16Z,19Z)/20:4(5Z,8Z,11Z,14Z)); catalyst: Cardiolipin synthase (CMP-forming) (Crls1)

Linked pathways
Glycolysis via Dihydroxyacetone phosphate

Proteins
Glycerol-3-phosphate acyltransferase 1, mitochondrial (Gpam, Q61586); Phosphatidylglycerophosphatase and protein-tyrosine phosphatase 1 (Ptpmt1, Q66GT5); CDP-diacylglycerol--glycerol-3-phosphate 3-phosphatidyltransferase, mitochondrial (Pgs1, Q8BHF7); Phosphatidate cytidylyltransferase 2 (Cds2, Q99L43); 1-acyl-sn-glycerol-3-phosphate acyltransferase epsilon (Agpat5, Q9D1E8); Cardiolipin synthase (CMP-forming) (Crls1, Q80ZM8); Glycerol-3-phosphate dehydrogenase [NAD(+)], cytoplasmic (Gpd1, P13707)

Metabolites
Arachidonyl-CoA; CDP-DG(18:2(9Z,12Z)/20:4(5Z,8Z,11Z,14Z)); CDP-DG(22:5(7Z,10Z,13Z,16Z,19Z)/20:4(5Z,8Z,11Z,14Z)); CL(18:2(9Z,12Z)/20:4(5Z,8Z,11Z,14Z)/22:5(7Z,10Z,13Z,16Z,19Z)/20:4(5Z,8Z,11Z,14Z)); Coenzyme A; Cytidine monophosphate; Cytidine triphosphate; Dihydroxyacetone phosphate; Glycerol 3-phosphate; Hydrogen Ion; LPA(18:2(9Z,12Z)/0:0); Linoleoyl-CoA; NAD; NADH; PA(18:2(9Z,12Z)/20:4(5Z,8Z,11Z,14Z)); PG(18:2(9Z,12Z)/20:4(5Z,8Z,11Z,14Z)); PGP(18:2(9Z,12Z)/20:4(5Z,8Z,11Z,14Z)); Phosphate; Pyrophosphate; Water

References
PMID 22409430